Nucleotide sugar metabolism in Salmonella enterica subsp enterica serovar Schwarzengrund str CVM19633
Subsystem of AGORA2 Salmonella enterica subsp enterica serovar Schwarzengrund str CVM19633, a genome-scale metabolic model of Salmonella enterica subsp enterica serovar Schwarzengrund str CVM19633, version 2.01. It holds 6 reactions and 12 genes.

1. GTP:alpha-D-glucose-1-phosphate guanylyltransferase
   D-Glucose 1-phosphate + GTP + H+ → GDP-glucose + Diphosphate  (cytosol)
   Genes: SESB_RS11020 or WP_000011576.1

2. CDP-3,6-dideoxy-D-glucose 2-epimerase
   CDP-3,6-dideoxy-D-glucose ⇌ CDP-3,6-dideoxy-D-mannose  (cytosol)
   Genes: SESB_RS16660

3. ADP:glucose-1-phosphate adenylyltransferase
   ADP + D-Glucose 1-phosphate + H+ ⇌ ADP alpha-D-glucoside(2-) + phosphate  (cytosol)
   Genes: WP_001092269.1

4. Glucose-1-Phosphate Thymidylyltransferase, EC 2.7.7.24
   dTTP + D-Glucose 1-phosphate + H+ → dTDP-glucose(2-) + Diphosphate  (cytosol)
   Genes: WP_024132299.1 or SESB_RS16675 or WP_000676077.1 or SESB_RS07365

5. DTDPglucose 4, 6-Dehydratase, EC 4.2.1.46
   dTDP-glucose(2-) → dTDP-4-dehydro-6-deoxy-alpha-D-glucose(2-) + H2O  (cytosol)
   Genes: SESB_RS16670 or WP_000822143.1

6. ATP:D-ribose-5-phosphate 1-phosphotransferase
   ATP + alpha-D-Ribose 5-phosphate ⇌ ADP + H+ + D-Ribose 1,5-bisphosphate  (cytosol)
   Genes: WP_000068097.1 or SESB_RS14110